Pathway: Metabolic pathways - Macadamia integrifolia (macadamia nut) (part 5 of 14)
KEGG pathway ming01100
Organism: Macadamia integrifolia (macadamia nut) (Eukaryotes > Plants > Eudicots > Protea family)
The steps and any description are KEGG's general ones. This genome's genes are matched to them by orthology.

Adenine ribonucleotide biosynthesis, IMP => ADP,ATP (module M00049, complete in this genome)
3. AMP <=> ADP. ATP + AMP <=> 2 ADP (R00127, EC 2.7.4.3). Catalysed by adenylate kinase: 122057092, 122063043, 122072089, 122073133, 122080122, 122083089, 122086527, 122089371; adenylate kinase: 122057358.
4. ADP <=> ATP. ATP + NDP <=> ADP + Nucleoside triphosphate (R00331, EC 2.7.4.6). Catalysed by nucleoside-diphosphate kinase: 122060886, 122076020, 122081468.

C1-unit interconversion, prokaryotes (module M00140, complete in this genome)
1. Tetrahydrofolate <=> 5,10-Methylenetetrahydrofolate. Reaction R00945 (122057455, 122059930, 122070397, 122073845, 122075490, 122084376, 122090732), as in step 6 of module M00532.
2. 5,10-Methylenetetrahydrofolate <=> 5,10-Methenyltetrahydrofolate. 5,10-Methylenetetrahydrofolate + NADP+ <=> 5,10-Methenyltetrahydrofolate + NADPH (R01220, EC 1.5.1.5). Catalysed by methylenetetrahydrofolate dehydrogenase (NADP+) / methenyltetrahydrofolate cyclohydrolase: 122056973, 122075588, 122085114.
3. 5,10-Methenyltetrahydrofolate <=> 10-Formyltetrahydrofolate. 5,10-Methenyltetrahydrofolate + H2O <=> 10-Formyltetrahydrofolate + H+ (R01655, EC 3.5.4.9). Catalysed by methylenetetrahydrofolate dehydrogenase (NADP+) / methenyltetrahydrofolate cyclohydrolase: 122056973, 122075588, 122085114.
4. 10-Formyltetrahydrofolate <=> Tetrahydrofolate. Tetrahydrofolate + Formate + ATP <=> ADP + Orthophosphate + 10-Formyltetrahydrofolate (R00943, EC 6.3.4.3). Catalysed by formate--tetrahydrofolate ligase: 122089823.

Abscisic acid biosynthesis, plants, 9'-cis-neoxanthin/9-cis-violaxanthin => abscisic acid (module M00372, complete in this genome)
1. 9'-cis-Neoxanthin <=> Xanthoxin. 9'-cis-Neoxanthin + Oxygen <=> Xanthoxin + C25-Allenic-apo-aldehyde (R06952, EC 1.13.11.51). Catalysed by 9-cis-epoxycarotenoid dioxygenase: 122059411, 122060240, 122072123, 122072837, 122075667, 122090577, 122091177, 122091560.
2. New starting compound: 9-cis-Violaxanthin <=> Xanthoxin. 9-cis-Violaxanthin + Oxygen <=> Xanthoxin + C25-Epoxy-apo-aldehyde (R06953, EC 1.13.11.51). Catalysed by 9-cis-epoxycarotenoid dioxygenase: 122059411, 122060240, 122072123, 122072837, 122075667, 122090577, 122091177, 122091560.
3. Xanthoxin <=> Abscisic aldehyde. Xanthoxin + NAD+ <=> Abscisic aldehyde + NADH + H+ (R06954, EC 1.1.1.288). Catalysed by xanthoxin dehydrogenase: 122090896.
4. Abscisic aldehyde <=> Abscisate. Abscisic aldehyde + H2O + Oxygen <=> Abscisate + Hydrogen peroxide (R06957, EC 1.2.3.14). Catalysed by abscisic-aldehyde oxidase: 122086580, 122087006.

C4-dicarboxylic acid cycle, NADP - malic enzyme type (module M00172, complete in this genome)
1. Phosphoenolpyruvate <=> Oxaloacetate. Reaction R00345 (122059564, 122064831, 122079882, 122088283), as in step 1 of module M00171.
2. Oxaloacetate <=> (S)-Malate. (S)-Malate + NADP+ <=> Oxaloacetate + NADPH + H+ (R00343, EC 1.1.1.82). Catalysed by malate dehydrogenase (NADP+): 122074587, 122081181.
3. (S)-Malate <=> Pyruvate + CO2. (S)-Malate + NADP+ <=> Pyruvate + CO2 + NADPH + H+ (R00216, EC 1.1.1.40). Catalysed by malate dehydrogenase (oxaloacetate-decarboxylating)(NADP+): 122065376, 122069049.
4. Pyruvate <=> Phosphoenolpyruvate. Reaction R00206 (122088406), as in step 8 of module M00171.

Glycine cleavage system (module M00621, complete in this genome)
1. Glycine + Lipoylprotein <=> [Protein]-S8-aminomethyldihydrolipoyllysine + CO2 (R03425, EC 1.4.4.2). Catalysed by glycine cleavage system P protein (glycine dehydrogenase): 122083780.
2. [Protein]-S8-aminomethyldihydrolipoyllysine + Tetrahydrofolate <=> Dihydrolipoylprotein + 5,10-Methylenetetrahydrofolate + Ammonia (R04125, EC 2.1.2.10). Catalysed by glycine cleavage system T protein (aminomethyltransferase): 122059725.
3. Dihydrolipoylprotein <=> Lipoylprotein. Dihydrolipoylprotein + NAD+ <=> Lipoylprotein + NADH + H+ (R03815, EC 1.8.1.4). Catalysed by dihydrolipoyl dehydrogenase: 122058121, 122063315, 122070667, 122091408.
4. From the substrate of step 2: Glycine + Tetrahydrofolate <=> Ammonia + 5,10-Methylenetetrahydrofolate. Reaction R01221 (122083780, 122058121, 122063315, 122070667, 122091408, 122059725, 122058930, 122065774), as in step 10 of module M00532.

Leucine biosynthesis, 2-oxoisovalerate => 2-oxoisocaproate (module M00432, complete in this genome)
1. 3-Methyl-2-oxobutanoic acid + Acetyl-CoA <=> alpha-Isopropylmalate. alpha-Isopropylmalate + CoA <=> Acetyl-CoA + 3-Methyl-2-oxobutanoic acid + H2O (R01213, EC 2.3.3.13). Catalysed by 2-isopropylmalate synthase: 122063201, 122068882, 122082591, 122091465.
2. alpha-Isopropylmalate => (2R,3S)-3-Isopropylmalate. alpha-Isopropylmalate <=> 2-Isopropylmaleate + H2O (R03968, EC 4.2.1.33). Catalysed by 3-isopropylmalate/(R)-2-methylmalate dehydratase large subunit: 122077108; 3-isopropylmalate/(R)-2-methylmalate dehydratase small subunit: 122080788, 122083292, 122093619. Then: (2R,3S)-3-Isopropylmalate <=> 2-Isopropylmaleate + H2O (R04001, EC 4.2.1.33). Catalysed by 3-isopropylmalate/(R)-2-methylmalate dehydratase large subunit: 122077108; 3-isopropylmalate/(R)-2-methylmalate dehydratase small subunit: 122080788, 122083292, 122093619.
3. (2R,3S)-3-Isopropylmalate <=> 4-Methyl-2-oxopentanoate. (2R,3S)-3-Isopropylmalate + NAD+ <=> (2S)-2-Isopropyl-3-oxosuccinate + NADH + H+ (R04426, EC 1.1.1.85). Catalysed by 3-isopropylmalate dehydrogenase: 122079604. Then: 4-Methyl-2-oxopentanoate + CO2 <=> (2S)-2-Isopropyl-3-oxosuccinate (R01652). Non-enzymatic.

Fatty acid biosynthesis, initiation (module M00082, complete in this genome)
1. Acetyl-CoA <=> Malonyl-CoA. ATP + Acetyl-CoA + HCO3- <=> ADP + Orthophosphate + Malonyl-CoA (R00742, EC 6.4.1.2). Catalysed by acetyl-CoA carboxylase, biotin carboxylase subunit: 122071688; acetyl-CoA carboxylase carboxyl transferase subunit beta: accD (20832706); acetyl-CoA carboxylase biotin carboxyl carrier protein: 122068458, 122071661, 122077164; acetyl-CoA carboxylase / biotin carboxylase 1: 122072799, 122093940.
2. Malonyl-CoA <=> Malonyl-[acyl-carrier protein]. Malonyl-CoA + Acyl-carrier protein <=> CoA + Malonyl-[acyl-carrier protein] (R01626, EC 2.3.1.39). Catalysed by [acyl-carrier-protein] S-malonyltransferase: 122087407.
3. From the substrate of step 1: Acetyl-CoA <=> Acetyl-[acyl-carrier protein]. Reaction R01624. No gene is listed for this step.
4. Acetyl-[acyl-carrier protein] + Malonyl-[acyl-carrier protein] <=> Acetoacetyl-[acp]. Reaction R04355 (122058664, 122059485, 122059488, 122066752, 122081174, 122082019, 122083156, 122087973), as in step 1 of module M00083.
- Alternative to steps 3-4: Acetyl-CoA + Malonyl-[acyl-carrier protein] <=> Acetoacetyl-[acp]. Acetyl-CoA + Malonyl-[acyl-carrier protein] <=> Acetoacetyl-[acp] + CoA + CO2 (R10707, EC 2.3.1.180). Catalysed by 3-oxoacyl-[acyl-carrier-protein] synthase III: 122081390, 122087396.

Triacylglycerol biosynthesis (module M00089, complete in this genome)
1. sn-Glycerol 3-phosphate <=> 1-Acyl-sn-glycerol 3-phosphate. sn-Glycerol 3-phosphate + Acyl-CoA <=> 1-Acyl-sn-glycerol 3-phosphate + CoA (R00851, EC 2.3.1.15). Catalysed by glycerol-3-phosphate O-acyltransferase: 122088841; glycerol-3-phosphate O-acyltransferase 3/4: 122060117, 122069784; glycerol-3-phosphate acyltransferase: 122057689, 122059627, 122062654, 122073344, 122078211, 122082515, 122085416, 122086247, 122086398, 122087527.
2. 1-Acyl-sn-glycerol 3-phosphate <=> Phosphatidate. Phosphatidate + CoA <=> 1-Acyl-sn-glycerol 3-phosphate + Acyl-CoA (R02241, EC 2.3.1.51). Catalysed by 1-acyl-sn-glycerol-3-phosphate acyltransferase: 122069771; lysocardiolipin and lysophospholipid acyltransferase: 122078663; lysophospholipid acyltransferase: 122081990, 122086476; lysophosphatidic acid acyltransferase / lysophosphatidylinositol acyltransferase: 122071663; TAG lipase / steryl ester hydrolase / phospholipase A2 / LPA acyltransferase: 122059481, 122087120, 122091180, 122093322.
3. Phosphatidate <=> 1,2-Diacyl-sn-glycerol. Phosphatidate + H2O <=> 1,2-Diacyl-sn-glycerol + Orthophosphate (R02239, EC 3.1.3.4). Catalysed by phosphatidate phosphatase LPIN: 122058228, 122086152, 122087640, 122088566.
4. 1,2-Diacyl-sn-glycerol <=> Triacylglycerol. Triacylglycerol + CoA <=> 1,2-Diacyl-sn-glycerol + Acyl-CoA (R02251, EC 2.3.1.20). Catalysed by diacylglycerol O-acyltransferase 1: 122061644; diacylglycerol O-acyltransferase 2, plant: 122072874, 122083427, 122083663; diacylglycerol O-acyltransferase 3, plant: 122082592; diacylglycerol/phytol O-acyltransferase: 122079401, 122091286.

Lipoic acid biosynthesis, plants and bacteria, octanoyl-ACP => dihydrolipoyl-E2/H (module M00881, complete in this genome)
1. Octanoyl-[acp] <=> [Lipoyl-carrier protein E2]-N6-octanoyl-L-lysine. Octanoyl-[acp] + Lipoyl-carrier protein E2 <=> [Lipoyl-carrier protein E2]-N6-octanoyl-L-lysine + Acyl-carrier protein (R12427, EC 2.3.1.181). Catalysed by lipoyl(octanoyl) transferase: 122059685.
2. [Lipoyl-carrier protein E2]-N6-octanoyl-L-lysine <=> Enzyme N6-(dihydrolipoyl)lysine. [Lipoyl-carrier protein E2]-N6-octanoyl-L-lysine + [Fe-S] cluster scaffold protein carrying a [4Fe-4S]2+ cluster + 2 S-Adenosyl-L-methionine + 2 Reduced [2Fe-2S] ferredoxin + 8 H+ <=> Enzyme N6-(dihydrolipoyl)lysine + [Fe-S] cluster scaffold protein + 2 Hydrogen sulfide + 4 Fe2+ + 2 L-Methionine + 2 5'-Deoxyadenosine + 2 Oxidized [2Fe-2S] ferredoxin (R12423, EC 2.8.1.8). Catalysed by lipoyl synthase: 122058840, 122061630, 122086446.
3. From the substrate of step 1: Octanoyl-[acp] <=> [Glycine cleavage system H]-N6-octanoyl-L-lysine. Octanoyl-[acp] + Glycine cleavage system H <=> [Glycine cleavage system H]-N6-octanoyl-L-lysine + Acyl-carrier protein (R12428, EC 2.3.1.181). Catalysed by lipoyl(octanoyl) transferase: 122059685; lipoyl(octanoyl) transferase 2: 122057182.
4. [Glycine cleavage system H]-N6-octanoyl-L-lysine <=> Dihydrolipoylprotein. [Glycine cleavage system H]-N6-octanoyl-L-lysine + [Fe-S] cluster scaffold protein carrying a [4Fe-4S]2+ cluster + 2 S-Adenosyl-L-methionine + 2 Reduced [2Fe-2S] ferredoxin + 8 H+ <=> Dihydrolipoylprotein + [Fe-S] cluster scaffold protein + 2 Hydrogen sulfide + 4 Fe2+ + 2 L-Methionine + 2 5'-Deoxyadenosine + 2 Oxidized [2Fe-2S] ferredoxin (R12424, EC 2.8.1.8). Catalysed by lipoyl synthase: 122058840, 122061630, 122086446.

UDP-GlcNAc biosynthesis, eukaryotes, Fru-6P => UDP-GlcNAc (module M00892, complete in this genome)
1. D-Fructose 6-phosphate <=> D-Glucosamine 6-phosphate. L-Glutamine + D-Fructose 6-phosphate <=> L-Glutamate + D-Glucosamine 6-phosphate (R00768, EC 2.6.1.16). Catalysed by glutamine---fructose-6-phosphate transaminase (isomerizing): 122080303, 122089050.
2. D-Glucosamine 6-phosphate <=> N-Acetyl-D-glucosamine 6-phosphate. Acetyl-CoA + D-Glucosamine 6-phosphate <=> CoA + N-Acetyl-D-glucosamine 6-phosphate (R02058, EC 2.3.1.4). Catalysed by glucosamine-phosphate N-acetyltransferase: 122087422.
3. N-Acetyl-D-glucosamine 6-phosphate <=> N-Acetyl-alpha-D-glucosamine 1-phosphate (R08193, EC 5.4.2.3). Catalysed by phosphoacetylglucosamine mutase: 122062693.
4. N-Acetyl-alpha-D-glucosamine 1-phosphate <=> UDP-N-acetyl-alpha-D-glucosamine. UTP + N-Acetyl-alpha-D-glucosamine 1-phosphate <=> Diphosphate + UDP-N-acetyl-alpha-D-glucosamine (R00416, EC 2.7.7.23). Catalysed by UDP-N-acetylglucosamine/UDP-N-acetylgalactosamine diphosphorylase: 122059625, 122094102.

Phenylalanine biosynthesis, chorismate => arogenate => phenylalanine (module M00910, complete in this genome)
1. Chorismate <=> Prephenate (R01715, EC 5.4.99.5). Catalysed by chorismate mutase: 122075671, 122079479, 122083659.
2. Prephenate <=> L-Arogenate. Oxaloacetate + L-Arogenate <=> L-Aspartate + Prephenate (R01731, EC 2.6.1.78). Catalysed by bifunctional aspartate aminotransferase and glutamate/aspartate-prephenate aminotransferase: 122071457, 122072807. Alternatively: L-Arogenate + 2-Oxoglutarate <=> Prephenate + L-Glutamate (R07276, EC 2.6.1.79). Catalysed by bifunctional aspartate aminotransferase and glutamate/aspartate-prephenate aminotransferase: 122071457, 122072807.
3. L-Arogenate <=> L-Phenylalanine. L-Arogenate <=> L-Phenylalanine + H2O + CO2 (R00691, EC 4.2.1.51, 4.2.1.91). Catalysed by arogenate/prephenate dehydratase: 122057220, 122058609, 122059105, 122072271, 122080652, 122082664, 122089528, 122093397.

Proline metabolism (module M00972, complete in this genome)
1. L-Ornithine <=> L-Glutamate 5-semialdehyde. L-Ornithine + 2-Oxoglutarate <=> L-Glutamate 5-semialdehyde + L-Glutamate (R00667, EC 2.6.1.13). Catalysed by ornithine--oxo-acid transaminase: 122089125.
2. L-Glutamate 5-semialdehyde <=> (S)-1-Pyrroline-5-carboxylate. L-Glutamate 5-semialdehyde <=> (S)-1-Pyrroline-5-carboxylate + H2O (R03314). Non-enzymatic.
3. (S)-1-Pyrroline-5-carboxylate <=> L-Proline. L-Proline + NAD+ <=> (S)-1-Pyrroline-5-carboxylate + NADH + H+ (R01248, EC 1.5.1.2). Catalysed by pyrroline-5-carboxylate reductase: 122065232, 122070805. Alternatively: L-Proline + NADP+ <=> (S)-1-Pyrroline-5-carboxylate + NADPH + H+ (R01251, EC 1.5.1.2). Catalysed by pyrroline-5-carboxylate reductase: 122065232, 122070805.
4. L-Proline <=> (S)-1-Pyrroline-5-carboxylate. L-Proline + Quinone <=> (S)-1-Pyrroline-5-carboxylate + Hydroquinone (R01253, EC 1.5.5.2). Catalysed by proline dehydrogenase: 122073986, 122088372.

Thiamine salvage pathway, HMP/HET => TMP (module M00899, complete in this genome)
1. 5-(2-Hydroxyethyl)-4-methylthiazole <=> 4-Methyl-5-(2-phosphooxyethyl)thiazole. ATP + 5-(2-Hydroxyethyl)-4-methylthiazole <=> ADP + 4-Methyl-5-(2-phosphooxyethyl)thiazole (R04448, EC 2.7.1.50). Catalysed by hydroxyethylthiazole kinase: 122082234, 122091064.
2. New starting compound: 4-Amino-5-hydroxymethyl-2-methylpyrimidine <=> 4-Amino-2-methyl-5-(phosphooxymethyl)pyrimidine. ATP + 4-Amino-5-hydroxymethyl-2-methylpyrimidine <=> ADP + 4-Amino-2-methyl-5-(phosphooxymethyl)pyrimidine (R03471, EC 2.7.1.49). Catalysed by hydroxymethylpyrimidine kinase / phosphomethylpyrimidine kinase / thiamine-phosphate diphosphorylase: 122083374.
3. 4-Amino-2-methyl-5-(phosphooxymethyl)pyrimidine <=> 4-Amino-5-hydroxymethyl-2-methylpyrimidine diphosphate. ATP + 4-Amino-2-methyl-5-(phosphooxymethyl)pyrimidine <=> ADP + 4-Amino-5-hydroxymethyl-2-methylpyrimidine diphosphate (R04509, EC 2.7.4.7). Catalysed by hydroxymethylpyrimidine kinase / phosphomethylpyrimidine kinase / thiamine-phosphate diphosphorylase: 122083374.
4. 4-Amino-5-hydroxymethyl-2-methylpyrimidine diphosphate + 4-Methyl-5-(2-phosphooxyethyl)thiazole <=> Thiamin monophosphate. 4-Amino-5-hydroxymethyl-2-methylpyrimidine diphosphate + 4-Methyl-5-(2-phosphooxyethyl)thiazole <=> Diphosphate + Thiamin monophosphate (R03223, EC 2.5.1.3). Catalysed by hydroxymethylpyrimidine kinase / phosphomethylpyrimidine kinase / thiamine-phosphate diphosphorylase: 122083374.

Lutein biosynthesis, plants, lycopene => lutein (module M01040, complete in this genome)
1. Lycopene <=> delta-Carotene (R06963, EC 5.5.1.18). Catalysed by lycopene epsilon-cyclase: 122063297.
2. delta-Carotene <=> alpha-Carotene (R06962, EC 5.5.1.19). Catalysed by lycopene beta-cyclase: 122059933, 122061986, 122065812, 122067830.
3. alpha-Carotene <=> Zeinoxanthin. alpha-Carotene + 2 Reduced ferredoxin + H+ + Oxygen <=> Zeinoxanthin + 2 Oxidized ferredoxin + H2O (R07530, EC 1.14.15.24, 1.14.-.-). Catalysed by beta-carotene 3-hydroxylase: 122057800, 122075784; beta-ring hydroxylase: 122088131.
4. Zeinoxanthin <=> Lutein. Zeinoxanthin + [Reduced NADPH---hemoprotein reductase] + Oxygen <=> Lutein + [Oxidized NADPH---hemoprotein reductase] + H2O (R07531, EC 1.14.14.158). Catalysed by carotenoid epsilon hydroxylase: 122087098.

Xanthophyll cycle (module M01046, complete in this genome)
1. Violaxanthin <=> Antheraxanthin. Violaxanthin + Ascorbate <=> Antheraxanthin + Dehydroascorbate + H2O (R07178, EC 1.23.5.1). Catalysed by violaxanthin de-epoxidase: 122077958.
2. Antheraxanthin <=> Zeaxanthin. Antheraxanthin + Ascorbate <=> Zeaxanthin + Dehydroascorbate + H2O (R07179, EC 1.23.5.1). Catalysed by violaxanthin de-epoxidase: 122077958.
3. Zeaxanthin <=> Antheraxanthin. Zeaxanthin + 2 Reduced ferredoxin + 2 H+ + Oxygen <=> Antheraxanthin + 2 Oxidized ferredoxin + H2O (R06946, EC 1.14.15.21). Catalysed by zeaxanthin epoxidase: 122079657.
4. Antheraxanthin <=> Violaxanthin. Antheraxanthin + 2 Reduced ferredoxin + 2 H+ + Oxygen <=> Violaxanthin + 2 Oxidized ferredoxin + H2O (R06947, EC 1.14.15.21). Catalysed by zeaxanthin epoxidase: 122079657.

Zeaxanthin biosynthesis, lycopene => beta-carotene => zeaxanthin (module M01045, complete in this genome)
1. Lycopene <=> gamma-Carotene (R05341, EC 5.5.1.19). Catalysed by lycopene beta-cyclase: 122059933, 122061986, 122065812, 122067830.
2. gamma-Carotene <=> beta-Carotene (R03824, EC 5.5.1.19). Catalysed by lycopene beta-cyclase: 122059933, 122061986, 122065812, 122067830.
3. beta-Carotene => beta-Cryptoxanthin. beta-Carotene + 2 Reduced ferredoxin + H+ + Oxygen <=> beta-Cryptoxanthin + 2 Oxidized ferredoxin + H2O (R07558, EC 1.14.15.24, 1.14.-.-). Catalysed by beta-carotene 3-hydroxylase: 122057800, 122075784; beta-ring hydroxylase: 122088131.
4. beta-Cryptoxanthin => Zeaxanthin. beta-Cryptoxanthin + 2 Reduced ferredoxin + H+ + Oxygen <=> Zeaxanthin + 2 Oxidized ferredoxin + H2O (R07559, EC 1.14.15.24, 1.14.-.-). Catalysed by beta-carotene 3-hydroxylase: 122057800, 122075784; beta-ring hydroxylase: 122088131.

Serine biosynthesis, glycerate-3P => serine (module M00020, complete in this genome)
1. 3-Phospho-D-glycerate <=> 3-Phosphonooxypyruvate. 3-Phospho-D-glycerate + NAD+ <=> 3-Phosphonooxypyruvate + NADH + H+ (R01513, EC 1.1.1.95). Catalysed by D-3-phosphoglycerate dehydrogenase / 2-oxoglutarate reductase: 122068379, 122068815, 122074534, 122079981, 122084425.
2. 3-Phosphonooxypyruvate <=> O-Phospho-L-serine. O-Phospho-L-serine + 2-Oxoglutarate <=> 3-Phosphonooxypyruvate + L-Glutamate (R04173, EC 2.6.1.52). Catalysed by phosphoserine aminotransferase: 122087626.
3. O-Phospho-L-serine <=> L-Serine. O-Phospho-L-serine + H2O <=> L-Serine + Orthophosphate (R00582, EC 3.1.3.3). Catalysed by phosphoserine phosphatase: 122092102.

GABA (gamma-Aminobutyrate) shunt (module M00027, complete in this genome)
1. L-Glutamate <=> 4-Aminobutanoate. L-Glutamate <=> 4-Aminobutanoate + CO2 (R00261, EC 4.1.1.15). Catalysed by glutamate decarboxylase: 122078823, 122078978, 122080246, 122080506.
2. 4-Aminobutanoate <=> Succinate semialdehyde. 4-Aminobutanoate + Pyruvate <=> Succinate semialdehyde + L-Alanine (R10178, EC 2.6.1.96). Catalysed by 4-aminobutyrate---pyruvate transaminase: 122093543.
3. Succinate semialdehyde <=> Succinate. Succinate semialdehyde + NAD+ + H2O <=> Succinate + NADH + H+ (R00713, EC 1.2.1.24). Catalysed by succinate-semialdehyde dehydrogenase, mitochondrial: 122086042.

Ethylene biosynthesis, methionine => ethylene (module M00368, complete in this genome)
1. L-Methionine <=> S-Adenosyl-L-methionine. Reaction R00177 (122058023, 122058196, 122074596, 122082595, 122091885), as in step 1 of module M00034.
2. S-Adenosyl-L-methionine <=> 1-Aminocyclopropane-1-carboxylate. S-Adenosyl-L-methionine <=> 1-Aminocyclopropane-1-carboxylate + 5'-Methylthioadenosine (R00179, EC 4.4.1.14). Catalysed by 1-aminocyclopropane-1-carboxylate synthase: 122072217, 122072252, 122085510; 1-aminocyclopropane-1-carboxylate synthase 1/2/6: 122070970, 122082565, 122082576, 122082639.
3. 1-Aminocyclopropane-1-carboxylate <=> Ethylene. 1-Aminocyclopropane-1-carboxylate + Ascorbate + Oxygen <=> Ethylene + Cyanide ion + Dehydroascorbate + CO2 + 2 H2O (R07214, EC 1.14.17.4). Catalysed by aminocyclopropanecarboxylate oxidase: 122057709, 122069649, 122075434, 122083118, 122083290, 122087417.

C10-C20 isoprenoid biosynthesis, bacteria (module M00364, complete in this genome)
1. Dimethylallyl diphosphate + Isopentenyl diphosphate <=> Geranyl diphosphate. Dimethylallyl diphosphate + Isopentenyl diphosphate <=> Diphosphate + Geranyl diphosphate (R01658, EC 2.5.1.1). Catalysed by farnesyl diphosphate synthase: 122077069, 122094335; geranylgeranyl diphosphate synthase, type II: 122058711, 122059093, 122073999, 122083058, 122084612; geranyl diphosphate synthase: 122058829, 122093938.
2. Geranyl diphosphate + Isopentenyl diphosphate <=> trans,trans-Farnesyl diphosphate. Geranyl diphosphate + Isopentenyl diphosphate <=> Diphosphate + trans,trans-Farnesyl diphosphate (R02003, EC 2.5.1.10). Catalysed by farnesyl diphosphate synthase: 122077069, 122094335; geranylgeranyl diphosphate synthase, type II: 122058711, 122059093, 122073999, 122083058, 122084612.
3. trans,trans-Farnesyl diphosphate + Isopentenyl diphosphate <=> Geranylgeranyl diphosphate. trans,trans-Farnesyl diphosphate + Isopentenyl diphosphate <=> Diphosphate + Geranylgeranyl diphosphate (R02061, EC 2.5.1.29). Catalysed by geranylgeranyl diphosphate synthase, type II: 122058711, 122059093, 122073999, 122083058, 122084612.

Inositol phosphate metabolism, Ins(1,3,4)P3 => phytate (module M00132, complete in this genome)
1. 1D-myo-Inositol 1,3,4-trisphosphate <=> 1D-myo-Inositol 1,3,4,6-tetrakisphosphate. ATP + 1D-myo-Inositol 1,3,4-trisphosphate <=> ADP + 1D-myo-Inositol 1,3,4,6-tetrakisphosphate (R03429, EC 2.7.1.159). Catalysed by inositol-1,3,4-trisphosphate 5/6-kinase / inositol-tetrakisphosphate 1-kinase: 122070684, 122084598, 122085004, 122089168; inositol-1,3,4-trisphosphate 5/6-kinase: 122059111, 122081777.
2. 1D-myo-Inositol 1,3,4,6-tetrakisphosphate <=> 1D-myo-Inositol 1,3,4,5,6-pentakisphosphate. ATP + 1D-myo-Inositol 1,3,4,6-tetrakisphosphate <=> ADP + 1D-myo-Inositol 1,3,4,5,6-pentakisphosphate (R03478, EC 2.7.1.140). Catalysed by inositol-polyphosphate multikinase: 122071037.
3. 1D-myo-Inositol 1,3,4,5,6-pentakisphosphate <=> Phytic acid. Phytic acid + ADP <=> 1D-myo-Inositol 1,3,4,5,6-pentakisphosphate + ATP (R05202, EC 2.7.1.158). Catalysed by inositol-pentakisphosphate 2-kinase: 122063095.

Proline biosynthesis, glutamate => proline (module M00015, complete in this genome)
1. L-Glutamate <=> L-Glutamyl 5-phosphate. ATP + L-Glutamate <=> ADP + L-Glutamyl 5-phosphate (R00239, EC 2.7.2.11). Catalysed by delta-1-pyrroline-5-carboxylate synthetase: 122058224, 122087312.
2. L-Glutamyl 5-phosphate <=> L-Glutamate 5-semialdehyde. L-Glutamate 5-semialdehyde + Orthophosphate + NADP+ <=> L-Glutamyl 5-phosphate + NADPH + H+ (R03313, EC 1.2.1.41). Catalysed by delta-1-pyrroline-5-carboxylate synthetase: 122058224, 122087312.
3. L-Glutamate 5-semialdehyde <=> (S)-1-Pyrroline-5-carboxylate. L-Glutamate 5-semialdehyde <=> (S)-1-Pyrroline-5-carboxylate + H2O (R03314). Non-enzymatic.
4. (S)-1-Pyrroline-5-carboxylate <=> L-Proline. Reaction R01251 (122065232, 122070805), as in step 3 of module M00972.

Acylglycerol degradation (module M00098, complete in this genome)
1. Triacylglycerol <=> 1,2-Diacyl-sn-glycerol. Triacylglycerol + H2O <=> 1,2-Diacyl-sn-glycerol + Fatty acid (R02250, EC 3.1.1.3). Catalysed by TAG lipase / steryl ester hydrolase / phospholipase A2 / LPA acyltransferase: 122059481, 122087120, 122091180, 122093322.
2. 1,2-Diacyl-sn-glycerol <=> 1-Acylglycerol. 1,2-Diacyl-sn-glycerol + H2O <=> 1-Acylglycerol + Fatty acid (R02687, EC 3.1.1.3). Catalysed by TAG lipase / steryl ester hydrolase / phospholipase A2 / LPA acyltransferase: 122059481, 122087120, 122091180, 122093322.
3. 1-Acylglycerol <=> Glycerol. 1-Acylglycerol + H2O <=> Glycerol + Fatty acid (R01351, EC 3.1.1.23). Catalysed by acylglycerol lipase: 122062059, 122063689, 122077353, 122079066.

Betaine biosynthesis, choline => betaine (module M00555, complete in this genome)
1. Choline <=> Betaine aldehyde. Choline + Oxygen + 2 Reduced ferredoxin + 2 H+ <=> Betaine aldehyde + 2 H2O + 2 Oxidized ferredoxin (R07409, EC 1.14.15.7). Catalysed by choline monooxygenase: 122075397.
2. Betaine aldehyde <=> Betaine. Betaine aldehyde + NAD+ + H2O <=> Betaine + NADH + 2 H+ (R02565, EC 1.2.1.8). Catalysed by betaine-aldehyde dehydrogenase: 122077466, 122080209; aldehyde dehydrogenase family 7 member A1: 122090163. Alternatively: Betaine aldehyde + NADP+ + H2O <=> Betaine + NADPH + 2 H+ (R02566, EC 1.2.1.8). Catalysed by betaine-aldehyde dehydrogenase: 122077466, 122080209; aldehyde dehydrogenase family 7 member A1: 122090163.

Assimilatory nitrate reduction, nitrate => ammonia (module M00531, complete in this genome)
1. Nitrate <=> Nitrite. Nitrite + NAD+ + H2O <=> Nitrate + NADH + H+ (R00794, EC 1.7.1.1, 1.7.1.2). Catalysed by nitrate reductase (NAD(P)H): 122077224, 122083851. Alternatively: Nitrite + NADP+ + H2O <=> Nitrate + NADPH + H+ (R00796, EC 1.7.1.2, 1.7.1.3). Catalysed by nitrate reductase (NAD(P)H): 122077224, 122083851.
2. Nitrite <=> Ammonia. Ammonia + 2 H2O + 6 Oxidized ferredoxin <=> Nitrite + 6 Reduced ferredoxin + 6 H+ (R00790, EC 1.7.7.1). Catalysed by ferredoxin-nitrite reductase: 122078707.

Pectin degradation (module M00081, complete in this genome)
1. Pectin <=> Pectate. Pectin + n H2O <=> n Methanol + Pectate (R02362, EC 3.1.1.11). Catalysed by pectinesterase: 122057099, 122057631, 122058997, 122058998, 122059450, 122059656, 122063783, 122065661, 122066370, 122066699, 122067361, 122067363, 122071760, 122071958, 122074170, 122074667, 122078671, 122080874, 122080960, 122082193, 122086286, 122086458, 122087389, 122087680, 122088073, 122091176, 122092307, 122092408, 122092777.
2. Pectate <=> Digalacturonate. Pectate + H2O <=> Digalacturonate + Pectate (R02360, EC 3.2.1.15). Catalysed by polygalacturonase: 122059778, 122061700, 122061732, 122063767, 122063777, 122063785, 122064844, 122065217, 122065260, 122069182, 122070809, 122071794, 122077755, 122078252, 122078589, 122078590, 122083126, 122089024, 122092380, 122092864, 122093962.
3. Digalacturonate <=> D-Galacturonate. Digalacturonate + H2O <=> 2 D-Galacturonate (R07413, EC 3.2.1.67). Catalysed by galacturan 1,4-alpha-galacturonidase: 122057274, 122059027, 122062845, 122065662, 122066705, 122074598, 122074599, 122074600, 122074601, 122075419, 122082848, 122092887.

Phosphatidylethanolamine (PE) biosynthesis, ethanolamine => PE (module M00092, complete in this genome)
1. Ethanolamine <=> Ethanolamine phosphate. ATP + Ethanolamine <=> ADP + Ethanolamine phosphate (R01468, EC 2.7.1.82). Catalysed by ethanolamine kinase: 122075801; choline/ethanolamine kinase: 122073223, 122074764, 122077200, 122088588.
2. Ethanolamine phosphate <=> CDP-ethanolamine. CTP + Ethanolamine phosphate <=> Diphosphate + CDP-ethanolamine (R02038, EC 2.7.7.14). Catalysed by ethanolamine-phosphate cytidylyltransferase: 122067320, 122074564.
3. CDP-ethanolamine <=> Phosphatidylethanolamine. CDP-ethanolamine + 1,2-Diacyl-sn-glycerol <=> CMP + Phosphatidylethanolamine (R02057, EC 2.7.8.1). Catalysed by ethanolaminephosphotransferase: 122068435, 122081812.

Arginine biosynthesis, ornithine => arginine (module M00844, complete in this genome)
1. Carbamoyl phosphate + L-Ornithine <=> L-Citrulline. Carbamoyl phosphate + L-Ornithine <=> Orthophosphate + L-Citrulline (R01398, EC 2.1.3.3). Catalysed by ornithine carbamoyltransferase: 122076717.
2. L-Citrulline + L-Aspartate <=> N-(L-Arginino)succinate. ATP + L-Citrulline + L-Aspartate <=> AMP + Diphosphate + N-(L-Arginino)succinate (R01954, EC 6.3.4.5). Catalysed by argininosuccinate synthase: 122063028, 122072578.
3. N-(L-Arginino)succinate <=> L-Arginine + Fumarate. N-(L-Arginino)succinate <=> Fumarate + L-Arginine (R01086, EC 4.3.2.1). Catalysed by argininosuccinate lyase: 122075532, 122076147.

UDP-Xyl/L-Ara biosynthesis, UDP-Glc => UDP-Xyl => UDP-L-Ala (module M00997, complete in this genome)
1. UDP-glucose <=> UDP-glucuronate. UDP-glucose + H2O + 2 NAD+ <=> UDP-glucuronate + 2 NADH + 2 H+ (R00286, EC 1.1.1.22). Catalysed by UDPglucose 6-dehydrogenase: 122059733, 122076844, 122079856, 122094384.
2. UDP-glucuronate <=> UDP-D-xylose. UDP-glucuronate <=> UDP-D-xylose + CO2 (R01384, EC 4.1.1.35). Catalysed by UDP-glucuronate decarboxylase: 122058253, 122069391, 122091838, 122094243, 122094720; UDP-apiose/xylose synthase: 122060140, 122089986.
3. UDP-D-xylose <=> UDP-L-arabinose. UDP-L-arabinose <=> UDP-D-xylose (R01473, EC 5.1.3.5). Catalysed by UDP-arabinose 4-epimerase: 122060040, 122094311.

Sulfoquinovosyldiacylglycerol (SQDG) biosynthesis, glucose-1P => SQDG (module M01048, complete in this genome)
1. D-Glucose 1-phosphate <=> UDP-glucose. Reaction R00289 (122071024, 122078307, 122081536, 122072129, 122094797, 122087352), as in step 1 of module M00854.
2. UDP-glucose <=> UDP-6-sulfoquinovose. UDP-glucose + Sulfite <=> UDP-6-sulfoquinovose + H2O (R05775, EC 3.13.1.1). Catalysed by UDP-sulfoquinovose synthase: 122089256.
3. UDP-6-sulfoquinovose + 1,2-Diacyl-sn-glycerol <=> Sulfoquinovosyldiacylglycerol. UDP-6-sulfoquinovose + 1,2-Diacyl-sn-glycerol <=> Sulfoquinovosyldiacylglycerol + UDP (R06867). Catalysed by sulfoquinovosyltransferase: 122062668, 122087535.

UDP-L-Rha biosynthesis, UDP-Glc => UDP-L-Rha (module M01021, complete in this genome)
1. UDP-glucose <=> UDP-4-dehydro-6-deoxy-D-glucose. UDP-glucose <=> UDP-4-dehydro-6-deoxy-D-glucose + H2O (R00293, EC 4.2.1.76). Catalysed by UDP-glucose 4,6-dehydratase: 122064194, 122064911, 122068715, 122094191.
2. UDP-4-dehydro-6-deoxy-D-glucose <=> UDP-4-keto-rhamnose (R08704, EC 1.1.1.-, 5.1.3.-). Catalysed by 3,5-epimerase/4-reductase: 122075407, 122082415.
3. UDP-4-keto-rhamnose <=> UDP-L-rhamnose. UDP-4-keto-rhamnose + NADPH + H+ <=> UDP-L-rhamnose + NADP+ (R08705, EC 1.1.1.-). Catalysed by 3,5-epimerase/4-reductase: 122075407, 122082415.

UDP-GlcA biosynthesis, myo-inositol => GlcA => UDP-GlcA (module M00994, complete in this genome)
1. myo-Inositol <=> D-Glucuronate. myo-Inositol + Oxygen <=> D-Glucuronate + H2O (R01184, EC 1.13.99.1). Catalysed by inositol oxygenase: 122063701, 122089622.
2. D-Glucuronate <=> D-Glucuronate 1-phosphate. ATP + D-Glucuronate <=> ADP + D-Glucuronate 1-phosphate (R01476, EC 2.7.1.43). Catalysed by glucuronokinase: 122062104, 122081103.
3. D-Glucuronate 1-phosphate <=> UDP-glucuronate. UTP + D-Glucuronate 1-phosphate <=> Diphosphate + UDP-glucuronate (R01381, EC 2.7.7.64). Catalysed by UDP-sugar pyrophosphorylase: 122072129, 122094797.

Assimilatory sulfate reduction, plants, sulfate => H2S (module M00987, complete in this genome)
1. Sulfate <=> Adenylyl sulfate. ATP + Sulfate <=> Diphosphate + Adenylyl sulfate (R00529, EC 2.7.7.4). Catalysed by 3'-phosphoadenosine 5'-phosphosulfate synthase: 122069173, 122088510, 122091870.
2. Adenylyl sulfate <=> Sulfite. AMP + Sulfite + Glutathione disulfide <=> Adenylyl sulfate + 2 Glutathione (R05717, EC 1.8.4.9). Catalysed by adenylyl-sulfate reductase (glutathione): 122059929, 122092831.
3. Sulfite <=> Hydrogen sulfide. Hydrogen sulfide + 6 Oxidized ferredoxin + 3 H2O <=> Sulfite + 6 Reduced ferredoxin + 6 H+ (R00859, EC 1.8.7.1). Catalysed by sulfite reductase (ferredoxin): 122065266, 122089252.

Cysteine biosynthesis, serine => cysteine (module M00021, complete in this genome)
1. L-Serine <=> O-Acetyl-L-serine. L-Serine + Acetyl-CoA <=> O-Acetyl-L-serine + CoA (R00586, EC 2.3.1.30). Catalysed by serine O-acetyltransferase: 122058058, 122059292, 122078533, 122083289, 122092781.
